A KEGG organism pathway
Organism: Chlamydia psittaci GR9 (Prokaryotes > Bacteria > Chlamydiota > Chlamydia)
The steps and any description are KEGG's general ones. This genome's genes are matched to them by orthology.

Genes:
secY (B598_0127): preprotein translocase subunit secY [K03076]
secE (B598_0742): preprotein translocase, SecE subunit [K03073]
secG (B598_0345): preprotein translocase, SecG subunit [K03075]
secD (B598_0202): protein-export membrane protein SecD [K12257]
yajC (B598_0941): preprotein translocase, YajC subunit [K03210]
B598_0518: 60Kd inner membrane family protein [K03217]
secA (B598_0992): preprotein translocase, SecA subunit [K03070; EC 7.4.2.8]
ffh (B598_0702): signal recognition particle protein [K03106; EC 3.6.5.4]
ftsY (B598_0835): signal recognition particle-docking protein FtsY [K03110]
lepB (B598_0707): signal peptidase I [K03100; EC 3.4.21.89]
lspA (B598_0239): signal peptidase II [K03101; EC 3.4.23.36]

This pathway is Protein export - Chlamydia psittaci GR9.
KEGG pathway cpsg03060
Class: Genetic Information Processing > Folding, sorting and degradation

The protein export is the active transport of proteins from the cytoplasm to the exterior of the cell, or to the periplasmic compartment in Gram-negative bacteria. The sec dependent pathway is the general protein export system that transports newly synthesized proteins into or across the cell membrane. The translocation channel is formed from a conserved trimeric membrane protein complex, called the Sec61/SecY complex. The twin-arginine translocation (Tat) pathway is another protein transport system that transports folded proteins in bacteria, archaea, and chloroplasts. Many Tat systems comprise three functionally different membrane proteins, TatA, TatB, and TatC, but TatA and TatE seem to have overlapping functions, with TatA having by far the more important role.
